Pathway: Nucleotide excision repair - Halomonas sp. FeN2
KEGG pathway hafn03420
Organism: Halomonas sp. FeN2 (Prokaryotes > Bacteria > other Gammaproteobacteria > Halomonas)
Derived from the reference map by orthology, which does not show that the pathway is active here.
Only part of this genome's gene assignments is listed here.
Class: Genetic Information Processing > Replication and repair

Genes
  ligB (KF947_11870): (GenBank) NAD-dependent DNA ligase LigB [K01972; EC 6.5.1.2]
  ligA (KF947_15430): (GenBank) NAD-dependent DNA ligase LigA [K01972; EC 6.5.1.2]
  polA (KF947_06840): (GenBank) DNA polymerase I [K02335; EC 2.7.7.7]
  uvrD (KF947_11030): (GenBank) DNA helicase II [K03657; EC 5.6.2.4]
  KF947_20315: ATP-dependent helicase [K03657; EC 5.6.2.4]
  uvrA (KF947_12270): excinuclease ABC subunit A [K03701]
  uvrB (KF947_00980): excinuclease ABC subunit B [K03702]
  uvrC (KF947_03190): excinuclease ABC subunit C [K03703]
  mfd (KF947_01765): (GenBank) transcription-repair coupling factor [K03723; EC 5.6.2.4]
  KF947_12920: ATP-dependent DNA helicase [K10844; EC 5.6.2.3]
